biotin biosynthesis I in Candidatus Gastranaerophilales bacterium HUM_20
Subsystem of 1916232.0 (lanl/friendlyNets), a genome-scale metabolic model of Candidatus Gastranaerophilales bacterium HUM_20. It holds 9 reactions and 8 genes.
The model file names no subsystems; reactions are grouped by the subsystem or pathway that their identifiers have in BiGG, VMH, KEGG or MetaCyc, so a group may be only a fragment of its pathway.

1. 3-oxo-glutaryl-[acp] methyl ester synthase (rxn47768_c0)
   Malonyl-acp-methyl-ester + Malonyl-acyl-carrierprotein- ⇌ CO2 + ACP + 3-Ketoglutaryl-ACP-methyl-ester  (cytosol)
   Genes: DAB20663.1 or DAB21023.1 or DAB20660.1

2. 3-oxo-glutaryl-[acp] methyl ester reductase (rxn21857_c0), EC 1.1.1.100
   3-Ketoglutaryl-ACP-methyl-ester + NADPH + H+ ⇌ 3-Hydroxyglutaryl-ACP-methyl-ester + NADP  (cytosol)
   Genes: DAB20662.1 or DAB21021.1

3. RXN-11477 (rxn21858_c0), EC 4.2.1.59
   3-Hydroxyglutaryl-ACP-methyl-ester → H2O + Enoylglutaryl-ACP-methyl-esters  (cytosol)
   Genes: DAB22034.1

4. RXN-11478 (rxn21859_c0), EC 1.3.1.10
   Enoylglutaryl-ACP-methyl-esters + NADPH + H+ ⇌ Glutaryl-ACP-methyl-esters + NADP  (cytosol)
   Genes: DAB22432.1

5. RXN-11479 (rxn21860_c0), EC 2.3.1.41
   Malonyl-acyl-carrierprotein- + Glutaryl-ACP-methyl-esters → CO2 + ACP + 3-Ketopimeloyl-ACP-methyl-esters  (cytosol)
   Genes: DAB20660.1 or DAB20663.1

6. 3-oxo-pimeloyl-[acp] methyl ester reductase (rxn21861_c0), EC 1.1.1.100
   3-Ketopimeloyl-ACP-methyl-esters + NADPH + H+ ⇌ NADP + 3-hydroxypimeloyl-ACP-methyl-esters  (cytosol)
   Genes: DAB20662.1 or DAB21021.1

7. RXN-11481 (rxn21862_c0), EC 4.2.1.59
   3-hydroxypimeloyl-ACP-methyl-esters → H2O + Enoylpimeloyl-ACP-methyl-esters  (cytosol)
   Genes: DAB22034.1

8. RXN-11482 (rxn21863_c0), EC 1.3.1.10
   Enoylpimeloyl-ACP-methyl-esters + NADPH + H+ ⇌ O-[S-(6-methoxycarbonylhexanoyl)pantetheine-4'-phosphoryl]-L-serine(1-) residue + NADP  (cytosol)
   Genes: DAB22432.1

9. biotin synthase (rxn17731_c0), EC 2.8.1.6
   2 S-Adenosyl-L-methionine + L-Cysteine + Dethiobiotin → 2 5'-Deoxyadenosine + L-Alanine + 2 L-Methionine + BIOT  (cytosol)
   Genes: DAB23176.1

Genes: DAB20662.1, DAB21021.1, DAB22432.1, DAB22034.1, DAB20663.1, DAB21023.1, DAB20660.1, DAB23176.1